Cardiolipin Biosynthesis CL(14:1(9Z)/15:0/16:0/25:1(9Z)) (PW010772)

Organism: Saccharomyces cerevisiae S288C
Source: YMDB

Reactions of these enzymes among the pathway's metabolites:
1. PA(14:1(9Z)/15:0) + Hydrogen Ion + Cytidine triphosphate => Pyrophosphate + CDP-DG(14:1(9Z)/15:0); enzyme: Phosphatidate cytidylyltransferase (CDS1), Phosphatidate cytidylyltransferase, mitochondrial (TAM41)
2. CDP-DG(14:1(9Z)/15:0) + Glycerol 3-phosphate => PGP(16:0/16:0) + Hydrogen Ion + Cytidine monophosphate; enzyme: CDP-diacylglycerol--glycerol-3-phosphate 3-phosphatidyltransferase (PGS1)
3. PGP(16:0/16:0) + water => phosphate + PG(16:0/16:0); enzyme: Phosphatidylglycerophosphatase GEP4, mitochondrial (GEP4)
4. PG(16:0/16:0) + CDP-DG(16:0/25:1(9Z)) => Cytidine monophosphate + Hydrogen Ion + CL(14:1(9Z)/15:0/16:0/25:1(9Z)); enzyme: Cardiolipin synthase (CRD1)
5. CL(14:1(9Z)/15:0/16:0/25:1(9Z)) => 1-MLCL(0:0/14:1(9Z)/15:0/16:0); enzyme: Cld1p (N1P9W4)
6. 2-MLCL(14:1(9Z)/15:0/16:0/0:0) => CL(14:1(9Z)/15:0/16:0/25:1(9Z)); enzyme: Taz1p (N1NWI7)

Proteins:
Probable 1-acyl-sn-glycerol-3-phosphate acyltransferase (SLC1, YDL052C, P33333); Glycerol-3-phosphate O-acyltransferase 1 (GPT1, YBL011W, P32784); Glycerol-3-phosphate O-acyltransferase 2 (GPT2, YKR067W, P36148); Lysophospholipid acyltransferase (ALE1, YOR175C, Q08548); CDP-diacylglycerol--glycerol-3-phosphate 3-phosphatidyltransferase (PGS1, YCL004W, P25578); Phosphatidate cytidylyltransferase (CDS1, YBR029C, P38221); Cardiolipin synthase (CRD1, YDL142C, Q07560); Lipase 5 (TGL5, YOR081C, Q12043); Lipase 4 (TGL4, YKR089C, P36165); Phosphatidylglycerophosphatase GEP4, mitochondrial (GEP4, YHR100C, P38812); Taz1p (N1NWI7); Cld1p (N1P9W4); Mitochondrial distribution and morphology protein 35 (MDM35, YKL053C-A, O60200); Mitochondrial distribution and morphology protein 10 (MDM10, YAL010C, P18409); Maintenance of mitochondrial morphology protein 1 (MMM1, YLL006W, P41800); Mitochondrial distribution and morphology protein 34 (MDM34, YGL219C, P53083); Phosphatidate cytidylyltransferase, mitochondrial (TAM41, YGR046W, P53230); Protein UPS1, mitochondrial (UPS1, YLR193C, Q05776); Lysophosphatidic acid:oleoyl-CoA acyltransferase 1 (LOA1, YPR139C, Q06508); Mitochondrial distribution and morphology protein 12 (MDM12, YOL009C, Q92328)

Metabolites:
Coenzyme A; Glycerol 3-phosphate; Pyrophosphate; LPA(16:0/0:0); Cytidine triphosphate; Palmityl-CoA; Dihydroxyacetone phosphate; Cytidine monophosphate; NADPH; NADP; hexadec-2-enoyl-CoA; palmitoyl-CoA; hydron; water; phosphate; PA(16:0/16:1(9Z)); CL(14:1(9Z)/15:0/16:0/25:1(9Z)); 1-MLCL(0:0/14:1(9Z)/15:0/16:0); 2-MLCL(14:1(9Z)/15:0/16:0/0:0); CDP-DG(14:1(9Z)/15:0); CDP-DG(16:0/25:1(9Z)); PA(14:1(9Z)/15:0); PGP(16:0/16:0); PG(16:0/16:0); Glycerone phosphate